One subsystem of The Consensus Genome-Scale Metabolic Model of Yeast (SystemsBioinformatics/pub-data), a genome-scale metabolic model of Saccharomyces cerevisiae S288C: 8 reactions and 4 genes.

1. 4-hydroxy-L-threonine synthase, EC 4.2.3.1
   4-(phosphonooxy)-L-threonine + H2O => 4-hydroxy-L-threonine + phosphate  (cytoplasm)
   Genes: THR4

2. phosphoserine transaminase, EC 2.6.1.52
   3-phospho-hydroxypyruvate + L-glutamate => 2-oxoglutarate + 3-phospho-serine  (cytoplasm)
   Genes: SER1

3. pyridoxamine 5'-phosphate oxidase, EC 1.4.3.5
   H2O + oxygen + pyridoxamine 5'-phosphate => ammonium + hydrogen peroxide + pyridoxal 5'-phosphate  (cytoplasm)
   Genes: PDX3

4. pyridoxine 5'-phosphate oxidase, EC 1.4.3.5
   oxygen + pyridoxine 5'-phosphate <=> hydrogen peroxide + pyridoxal 5'-phosphate  (cytoplasm)
   Genes: PDX3

5. pyridoxine oxidase, EC 1.4.3.5
   oxygen + pyridoxine => hydrogen peroxide + pyridoxal  (cytoplasm)
   Genes: PDX3

6. pyridoxal oxidase, EC 1.4.3.5
   ammonium + 2 H2O + 0.5 oxygen + pyridoxal => 2 hydrogen peroxide + pyridoxamine  (cytoplasm)
   Genes: PDX3

7. threonine synthase, EC 4.2.3.1
   H2O + O-phospho-L-homoserine => L-threonine + phosphate  (cytoplasm)
   Genes: THR4

8. pyridoxine kinase, EC 2.7.1.35
   ATP + pyridoxine => ADP + H+ + pyridoxine 5'-phosphate  (cytoplasm)
   Genes: BUD16

Genes: THR4, SER1, PDX3, BUD16

Subsystem: Vitamin B6 metabolism